Cardiolipin Biosynthesis CL(18:2(9Z,12Z)/20:3(11Z,14Z,17Z)/22:5(4Z,7Z,10Z,13Z,16Z)/18:0) (PW338186)

Organism: Mus musculus
Category: Metabolic
Propagated by homology from PW249943

Summary:
Cardiolipin (CL) is an important component of the inner mitochondrial membrane where it constitutes about 20% of the total lipid composition. It is essential for the optimal function of numerous enzymes that are involved in mitochondrial energy metabolism (Wikipedia). Cardiolipin biosynthesis occurs mainly in the mitochondria, but there also exists an alternative synthesis route for CDP-diacylglycerol that takes place in the endoplasmic reticulum. This second route may supplement this pathway. All membrane-localized enzymes are coloured dark green in the image. First, dihydroxyacetone phosphate (or glycerone phosphate) from glycolysis is used by the cytosolic enzyme glycerol-3-phosphate dehydrogenase [NAD(+)] to synthesize sn-glycerol 3-phosphate. Second, the mitochondrial outer membrane enzyme glycerol-3-phosphate acyltransferase esterifies an acyl-group to the sn-1 position of sn-glycerol 3-phosphate to form 1-acyl-sn-glycerol 3-phosphate (lysophosphatidic acid or LPA). Third, the enzyme 1-acyl-sn-glycerol-3-phosphate acyltransferase converts LPA into phosphatidic acid (PA or 1,2-diacyl-sn-glycerol 3-phosphate) by esterifying an acyl-group to the sn-2 position of the glycerol backbone. PA is then transferred to the inner mitochondrial membrane to continue cardiolipin synthesis. Fourth, magnesium-dependent phosphatidate cytidylyltransferase catalyzes the conversion of PA into CDP-diacylglycerol. Fifth, CDP-diacylglycerol--glycerol-3-phosphate 3-phosphatidyltransferase synthesizes phosphatidylglycerophosphate (PGP). Sixth, phosphatidylglycerophosphatase and protein-tyrosine phosphatase dephosphorylates PGP to form phosphatidylglycerol (PG). Last, cardiolipin synthase catalyzes the synthesis of cardiolipin by transferring a phosphatidyl group from a second CDP-diacylglycerol to PG. It requires a divalent metal cation cofactor.

Reactions among these elements:
1. Dihydroxyacetone phosphate + NADH => Glycerol 3-phosphate + NAD; catalyst: Glycerol-3-phosphate dehydrogenase [NAD(+)], cytoplasmic (Gpd1)
2. Linoleoyl-CoA + Glycerol 3-phosphate => Coenzyme A + LysoPA(18:2(9Z,12Z)/0:0); catalyst: Glycerol-3-phosphate acyltransferase (Gpam), glycerol-3-phosphate acyltransferase

Proteins:
Glycerol-3-phosphate dehydrogenase [NAD(+)], cytoplasmic (Gpd1, P13707); Glycerol-3-phosphate dehydrogenase [NAD(+)], cytoplasmic (Gpd1, Q5DTS5); 1-Acyl-sn-glycerol-3-phosphate acyltransferase epsilon (Agpat5, Q9D1E8); 1-acyl-sn-glycerol-3-phosphate acyltransferase epsilon (Agpat5, Q8CGN6); Phosphatidate cytidylyltransferase 2 (Cds2, Q99L43); Phosphatidate cytidylyltransferase 2 (Cds2, Q6NSU1); CDP-diacylglycerol--glycerol-3-phosphate 3-phosphatidyltransferase, mitochondrial (Pgs1, Q8BHF7); CDP-diacylglycerol--glycerol-3-phosphate 3-phosphatidyltransferase, mitochondrial (Pgs1, Q8R4R7); Phosphatidylglycerophosphatase and protein-tyrosine phosphatase 1 (Ptpmt1, Q66GT5); Phosphatidylglycerophosphatase and protein-tyrosine phosphatase 1 (Ptpmt1, Q9D622); Glycerol-3-phosphate acyltransferase; Cardiolipin synthase

Genes in the diagram:
Gpam, Crls1

Metabolites:
CDP-DG(22:5(4Z,7Z,10Z,13Z,16Z)/18:0); Coenzyme A; Cytidine monophosphate; Cytidine triphosphate; Dihydroxyacetone phosphate; Eicosatrienoyl-CoA; Glycerol 3-phosphate; Hydrogen Ion; Linoleoyl-CoA; LysoPA(18:2(9Z,12Z)/0:0); NAD; NADH; PG(16:0/16:0); Phosphate; Pyrophosphate; Water